Model Exported from COBRA Toolbox (emilpaulitz/PCM): MetaCyc:sucrose biosynthesis II
Organism: Arabidopsis thaliana
15 reactions and 6 genes.

1. Phosphoglucomutase (PGM_h_EXP_1), EC 5.4.2.2
   beta-D-glucose 6-phosphate + 0.0440892 prot_O49299 → Glucose 1-phosphate  (chloroplast)
   Genes: PGM3

2. Phosphoglucomutase (reversible) (PGM_h_REV_EXP_1), EC 5.4.2.2
   Glucose 1-phosphate + 0.129981 prot_O49299 → beta-D-glucose 6-phosphate  (chloroplast)
   Genes: PGM3

3. Phosphoglucomutase (PGM_h_EXP_2), EC 5.4.2.2
   beta-D-glucose 6-phosphate + 0.0443063 prot_Q9SGC1 → Glucose 1-phosphate  (chloroplast)
   Genes: PGM2

4. Phosphoglucomutase (reversible) (PGM_h_REV_EXP_2), EC 5.4.2.2
   Glucose 1-phosphate + 0.130621 prot_Q9SGC1 → beta-D-glucose 6-phosphate  (chloroplast)
   Genes: PGM2

5. Phosphoglucomutase (PGM_h_EXP_3), EC 5.4.2.2
   beta-D-glucose 6-phosphate + 0.0474518 prot_Q9SCY0 → Glucose 1-phosphate  (chloroplast)
   Genes: PGM

6. Phosphoglucomutase (reversible) (PGM_h_REV_EXP_3), EC 5.4.2.2
   Glucose 1-phosphate + 0.139895 prot_Q9SCY0 → beta-D-glucose 6-phosphate  (chloroplast)
   Genes: PGM

7. alpha-D-glucose 1,6-phosphomutase (R08639), EC 5.4.2.2
   2 H+, proton + Glucose 1-phosphate + 0.139895 prot_Q9SCY0 → D-Glucose 6-phosphate  (chloroplast)
   Genes: PGM

8. alpha-D-glucose 1,6-phosphomutase (reversible) (R08639_REV), EC 5.4.2.2
   D-Glucose 6-phosphate + 0.0474518 prot_Q9SCY0 → 2 H+, proton + Glucose 1-phosphate  (chloroplast)
   Genes: PGM

9. ATP:D-glucose 6-phosphotransferase (R00299), EC 2.7.1.1, 2.7.1.2
   Adenosine 5-triphosphate + Glucose + H+, proton + 0.0100313 prot_Q9FZG4 → Adenosine 5-diphosphate + D-Glucose 6-phosphate  (chloroplast)
   Genes: HXK3

10. UDPG pyrophosphorylase (UGPase_h), EC 2.7.7.9
   Uridine triphosphate + H+, proton + Glucose 1-phosphate + 0.0435603 prot_F4IY62 → Diphosphate, Pyrophosphate + UDP-Glucose  (chloroplast)
   Genes: UGP3

11. UDPG pyrophosphorylase (reversible) (UGPase_h_REV), EC 2.7.7.9
   Diphosphate, Pyrophosphate + UDP-Glucose + 0.0435603 prot_F4IY62 → Uridine triphosphate + H+, proton + Glucose 1-phosphate  (chloroplast)
   Genes: UGP3

12. UDP-glucose:D-fructose-6-phosphate 2-alpha-D-glucosyltransferase (R00766), EC 2.4.1.14
   UDP-Glucose + D-Fructose 6-phosphate + 0.306794 prot_standard → Uridine diphosphate + H+, proton + Sucrose 6'-phosphate  (chloroplast)
   Note: Evidence and GPR from Uniprot or BRENDA

13. sucrose-6F-phosphate phosphohydrolase (R00805), EC 3.1.3.24
   H2O, water + Sucrose 6'-phosphate + 0.306794 prot_standard → Orthophosphate + 2 H+, proton + Sucrose  (chloroplast)
   Note: Evidence and GPR from Uniprot or BRENDA

14. alpha-D-Glucose 6-phosphate ketol-isomerase (R02740), EC 5.3.1.9
   alpha-D-Glucose 6-phosphate + 0.00559293 prot_Q8H103 → D-Fructose 6-phosphate  (chloroplast)
   Genes: PGI1

15. alpha-D-Glucose 6-phosphate ketol-isomerase (reversible) (R02740_REV), EC 5.3.1.9
   D-Fructose 6-phosphate + 0.028653 prot_Q8H103 → alpha-D-Glucose 6-phosphate  (chloroplast)
   Genes: PGI1

Genes: PGM3, PGM2, PGM, HXK3, PGI1, UGP3